Cardiolipin Biosynthesis CL(i-12:0/14:0/18:0/i-19:0) (SMP0230994)

Organism: Homo sapiens
Category: Metabolite Pathway / Metabolic

Description:
Cardiolipin (CL) is an important component of the inner mitochondrial membrane where it constitutes about 20% of the total lipid composition. It is essential for the optimal function of numerous enzymes that are involved in mitochondrial energy metabolism (Wikipedia). Cardiolipin biosynthesis occurs mainly in the mitochondria, but there also exists an alternative synthesis route for CDP-diacylglycerol that takes place in the endoplasmic reticulum. This second route may supplement this pathway. All membrane-localized enzymes are coloured dark green in the image. First, dihydroxyacetone phosphate (or glycerone phosphate) from glycolysis is used by the cytosolic enzyme glycerol-3-phosphate dehydrogenase [NAD(+)] to synthesize sn-glycerol 3-phosphate. Second, the mitochondrial outer membrane enzyme glycerol-3-phosphate acyltransferase esterifies an acyl-group to the sn-1 position of sn-glycerol 3-phosphate to form 1-acyl-sn-glycerol 3-phosphate (lysophosphatidic acid or LPA). Third, the enzyme 1-acyl-sn-glycerol-3-phosphate acyltransferase converts LPA into phosphatidic acid (PA or 1,2-diacyl-sn-glycerol 3-phosphate) by esterifying an acyl-group to the sn-2 position of the glycerol backbone. PA is then transferred to the inner mitochondrial membrane to continue cardiolipin synthesis. Fourth, magnesium-dependent phosphatidate cytidylyltransferase catalyzes the conversion of PA into CDP-diacylglycerol. Fifth, CDP-diacylglycerol--glycerol-3-phosphate 3-phosphatidyltransferase synthesizes phosphatidylglycerophosphate (PGP). Sixth, phosphatidylglycerophosphatase and protein-tyrosine phosphatase dephosphorylates PGP to form phosphatidylglycerol (PG). Last, cardiolipin synthase catalyzes the synthesis of cardiolipin by transferring a phosphatidyl group from a second CDP-diacylglycerol to PG. It requires a divalent metal cation cofactor.

Reactions among these elements:
1. Dihydroxyacetone phosphate + NADH => Glycerol 3-phosphate + NAD; catalyst: Glycerol-3-phosphate dehydrogenase [NAD(+)], cytoplasmic (GPD1)
2. Isododecanoyl-CoA + Glycerol 3-phosphate => Coenzyme A + LysoPA(i-12:0/0:0); catalyst: Glycerol-3-phosphate acyltransferase (GPAM)

Proteins:
Glycerol-3-phosphate dehydrogenase [NAD(+)], cytoplasmic (GPD1, P21695); 1-Acyl-sn-glycerol-3-phosphate acyltransferase epsilon (AGPAT5, Q9NUQ2); Phosphatidate cytidylyltransferase 2 (CDS2, O95674); CDP-diacylglycerol--glycerol-3-phosphate 3-phosphatidyltransferase, mitochondrial (PGS1, Q32NB8); Phosphatidylglycerophosphatase and protein-tyrosine phosphatase 1 (PTPMT1, Q8WUK0); Cardiolipin synthase (CRLS1, Q9UJA2); Glycerol-3-phosphate acyltransferase

Genes in the diagram:
GPAM

Metabolites:
Coenzyme A; Cytidine monophosphate; Cytidine triphosphate; Dihydroxyacetone phosphate; Glycerol 3-phosphate; Hydrogen Ion; Isododecanoyl-CoA; LysoPA(i-12:0/0:0); NAD; NADH; PG(16:0/16:0); Phosphate; Pyrophosphate; Tetradecanoyl-CoA ; Water

References:
PMID 16678169, PMID 21173190, PMID 22409430, PMID 18238778, PMID 24549054, PMID 7772607, PMID 14702039, PMID 17974005